Clostridium_butyricum_E4_str__BoNT_E_BL5262_SEED_model (marcelo-nd/bacarena_DF): Porphyrin and chlorophyll metabolism
Organism: Clostridium butyricum
26 reactions and 17 genes.
The model file names no subsystems; reactions are grouped by the subsystem or pathway that their identifiers have in BiGG, VMH, KEGG or MetaCyc, so a group may be only a fragment of its pathway.

1. ATP:cob(I)yrinic acid-a,c-diamide Cobeta-adenosyltransferase, EC 2.5.1.17
   ATP + H+ + Cob(I)yrinate diamide <=> Triphosphate + Adenosyl cobyrinate diamide  (cytosol_0)
   Genes: fig|632245.3.peg.26

2. ATP:cobinamide Cobeta-adenosyltransferase, EC 2.5.1.17
   ATP + H+ + Cobinamide <=> Triphosphate + Adenosyl cobinamide  (cytosol_0)
   Genes: fig|632245.3.peg.26

3. Adenosyl cobinamide kinase, EC 2.7.1.156
   ATP + Adenosyl cobinamide <=> ADP + H+ + Adenosyl cobinamide phosphate  (cytosol_0)
   Genes: fig|632245.3.peg.4222

4. adenosylcobyric acid:(R)-1-aminopropan-2-yl phosphate ligase, EC 6.3.1.10
   ATP + (R)-1-Aminopropan-2-yl phosphate + Adenosylcobyric acid <=> ADP + Phosphate + H+ + Adenosyl cobinamide phosphate  (cytosol_0)
   Genes: fig|632245.3.peg.1693

5. Adenosyl cobinamide phosphate guanyltransferase, EC 2.7.7.62
   GTP + Adenosyl cobinamide phosphate <=> PPi + H+ + Adenosylcobinamide-GDP  (cytosol_0)
   Genes: fig|632245.3.peg.4222

6. Adenosylcobalamin 5'-phosphate synthase, EC 2.7.8.26
   alpha-Ribazole + Adenosylcobinamide-GDP <=> H+ + GMP + Calomide  (cytosol_0)
   Genes: fig|632245.3.peg.4221

7. rxn04413, EC 2.7.1.156
   GTP + Adenosyl cobinamide <=> GDP + H+ + Adenosyl cobinamide phosphate  (cytosol_0)
   Genes: fig|632245.3.peg.4222

8. adenosylcobyric acid:(R)-1-aminopropan-2-ol ligase (ADP-forming), EC 6.3.1.10
   ATP + 1-Aminopropan-2-ol + Adenosylcobyric acid <=> ADP + Phosphate + H+ + Adenosyl cobinamide  (cytosol_0)
   Genes: fig|632245.3.peg.1693

9. adenosylcobyric acid synthase (glutamine-hydrolysing), EC 6.3.5.10
   4 H2O + 4 ATP + 4 L-Glutamine + Adenosyl cobyrinate diamide <=> 4 ADP + 4 Phosphate + 4 L-Glutamate + 4 H+ + Adenosylcobyric acid  (cytosol_0)
   Genes: fig|632245.3.peg.1695 or fig|632245.3.peg.4218

10. L-Glutamate:tRNA(Glu) ligase (AMP-forming), EC 6.1.1.17, 6.1.1.24
   ATP + L-Glutamate + tRNA-Glu => PPi + AMP + H+ + L-Glutamyl-tRNA-Glu  (cytosol_0)
   Genes: fig|632245.3.peg.3378

11. L glutamate semialdehyde NADP oxidoreductaseL glutamyl tRNAGlu forming, EC 1.2.1.70
   NADPH + H+ + L-Glutamyl-tRNA-Glu <=> NADP + L-Glutamate1-semialdehyde + tRNA-Glu  (cytosol_0)
   Genes: fig|632245.3.peg.1726

12. 5 aminolevulinate hydro lyase adding 5 aminolevulinate and cyclizing porphobilinogen forming, EC 4.2.1.24
   2 5-Aminolevulinate => 2 H2O + H+ + Porphobilinogen  (cytosol_0)
   Genes: fig|632245.3.peg.1730

13. porphobilinogen 4 2 carboxyethyl 3 carboxymethylpyrrol 2 ylmethyltransferase hydrolysing, EC 2.5.1.61, 4.3.1.8
   H2O + 4 Porphobilinogen => 4 NH3 + Hydroxymethylbilane  (cytosol_0)
   Genes: fig|632245.3.peg.1728

14. Hydroxymethylbilane hydro-lyase(cyclizing), EC 4.2.1.75
   Hydroxymethylbilane <=> H2O + UroporphyrinogenIII  (cytosol_0)
   Genes: fig|632245.3.peg.1729

15. L-threonine-O-3-phosphate carboxy-lyase, EC 4.1.1.81
   H+ + L-Threonine phosphate => CO2 + (R)-1-Aminopropan-2-yl phosphate  (cytosol_0)
   Genes: fig|632245.3.peg.1694

16. precorrin-8X methylmutase, EC 5.4.1.2, 5.4.99.60
   2 H+ + Cobalt-precorrin 8 <=> Cobyrinate  (cytosol_0)
   Genes: fig|632245.3.peg.3418

17. Coproporphyrinogen:oxygen oxidoreductase(decarboxylating), EC 1.3.3.3
   O2 + 2 H+ + CoproporphyrinogenIII <=> 2 H2O + 2 CO2 + ProtoporphyrinogenIX  (cytosol_0)
   Genes: fig|632245.3.peg.892

18. Nicotinate nucleotide dimethylbenzimidazole phospho D ribosyltransferase, EC 2.4.2.21
   Nicotinate ribonucleotide + Dimethylbenzimidazole <=> H+ + Niacin + alpha-Ribazole 5'-phosphate  (cytosol_0)
   Genes: fig|632245.3.peg.4223

19. alpha-ribazole 5-phosphate phosphatase, EC 3.1.3.73
   H2O + alpha-Ribazole 5'-phosphate => Phosphate + alpha-Ribazole  (cytosol_0)
   Genes: fig|632245.3.peg.4219

20. Precorrin 8X 11,12-methylmutase, EC 5.4.1.2, 5.4.99.61
   3 H+ + Precorrin 8 <=> Hydrogenobyrinate  (cytosol_0)
   Genes: fig|632245.3.peg.3418

21. Uroporphyrinogen-III carboxy-lyase, EC 4.1.1.37
   4 CO2 + CoproporphyrinogenIII => 4 H+ + UroporphyrinogenIII  (cytosol_0)
   Genes: unknown gene

22. S-Adenosyl-L-methionine:uroporphyrin-III C-methyltransferase, EC 1.3.1.76
   Precorrin 2 + NAD => 2 H+ + NADH + Sirohydrochlorin  (cytosol_0)
   Genes: unknown gene

23. sirohydrochlorin cobalt-lyase, EC 4.99.1.3
   Co2+ + Sirohydrochlorin <=> 2 H+ + Cobalt-precorrin 2  (cytosol_0)
   Genes: fig|632245.3.peg.1681

24. S-Adenosyl-L-methionine:uroporphyrin-III C-methyltransferase, EC 4.99.1.4
   Sirohydrochlorin + Fe2+ => Siroheme + 2 H+  (cytosol_0)
   Genes: unknown gene

25. protoheme ferro lyase protoporphyrin forming, EC 4.99.1.1
   Heme + 2 H+ => Protoporphyrin + Fe2+  (cytosol_0)
   Genes: unknown gene

26. Protoporphyrinogen-IX:oxygen oxidoreductase, EC 1.3.3.4
   6 H2O + 2 Protoporphyrin => 2 ProtoporphyrinogenIX + 3 O2  (cytosol_0)
   Genes: unknown gene

Genes: fig|632245.3.peg.1693, fig|632245.3.peg.1728, fig|632245.3.peg.1729, fig|632245.3.peg.26, fig|632245.3.peg.3378, fig|632245.3.peg.1730, fig|632245.3.peg.1694, fig|632245.3.peg.4222, fig|632245.3.peg.1695, fig|632245.3.peg.4218, fig|632245.3.peg.3418, fig|632245.3.peg.1681, fig|632245.3.peg.4219, fig|632245.3.peg.892, fig|632245.3.peg.4221, fig|632245.3.peg.4223, fig|632245.3.peg.1726